phaeogem Phytophthora infestans: L-arginine biosynthesis II (acetyl cycle)
Organism: Phytophthora infestans
9 reactions and 28 genes.

1. N2-Acetyl-L-ornithine:2-oxoglutarate aminotransferase (ACETYLORNTRANSAM-RXN)
   N-acetyl-L-ornithine + 2-oxoglutarate ⇌ L-glutamate + N-acetyl-L-glutamate 5-semialdehyde  (cytosol)
   Genes: (PITG_12053T0) or (PITG_09271T0)

2. N-Acetyl-L-glutamate-5-semialdehyde:NADP+ 5-oxidoreductase (N-ACETYLGLUTPREDUCT-RXN)
   N-acetyl-L-glutamate 5-semialdehyde + NADP+ + phosphate ⇌ NADPH + H+ + N-acetylglutamyl-phosphate  (cytosol)
   Genes: (PITG_19932T0) or (PITG_03101T0) or (PITG_02854T0)

3. ATP:N-acetyl-L-glutamate 5-phosphotransferase (ACETYLGLUTKIN-RXN)
   N-acetyl-L-glutamate + ATP ⇌ N-acetylglutamyl-phosphate + ADP  (cytosol)
   Genes: (PITG_04698T0) or (PITG_19932T0) or (PITG_03101T0)

4. N2-Acetyl-L-ornithine:L-glutamate N-acetyltransferase (GLUTAMATE-N-ACETYLTRANSFERASE-RXN)
   L-glutamate + N-acetyl-L-ornithine → N-acetyl-L-glutamate + L-ornithine  (cytosol)
   Genes: (PITG_04698T0) or (PITG_18237T0)

5. Acetyl-CoA:L-glutamate N-acetyltransferase (N-ACETYLTRANSFER-RXN)
   L-glutamate + acetyl-CoA ⇌ H+ + N-acetyl-L-glutamate + CoA  (cytosol)
   Genes: (PITG_04698T0) or (PITG_18237T0) or (PITG_01564T0) or (PITG_17786T0) or (PITG_03101T0)

6. Carbamoyl-phosphate:L-ornithine carbamoyltransferase (ORNCARBAMTRANSFER-RXN)
   L-ornithine + carbamoyl phosphate ⇌ H+ + L-citrulline + phosphate  (cytosol)
   Genes: (predicted_SPRG_03863T0_vs_supercont1.26) or (predicted_Ecto_sp1_M_contig565_13438_1_vs_supercont1.26) or (predicted_F_mitchelliae_contig1076_622_1_vs_supercont1.26) or (predicted_Ecto_sp2_M_contig61_12902_1_vs_supercont1.26) or (predicted_S_rigidula_F_contig14204_1_2_vs_supercont1.26) or (predicted_S_fusiforme_g1101_t1_vs_supercont1.26) or (predicted_FRACYDRAFT_268473_vs_supercont1.26) or (predicted_PYU1_T011673_vs_supercont1.26)

7. L-Citrulline:L-aspartate ligase (AMP-forming) (ARGSUCCINSYN-RXN)
   L-aspartate + L-citrulline + ATP → H+ + L-arginino-succinate + diphosphate + AMP  (cytosol)
   Genes: PITG_05374T0

8. N-(L-Argininosuccinate) arginie-lyase (ARGSUCCINLYA-RXN)
   L-arginino-succinate ⇌ L-arginine + fumarate  (cytosol)
   Genes: (PITG_17786T0) or (PITG_12471T0)

9. Carbon-dioxide:L-glutamine amido-ligase (ADP-forming, (CARBPSYN-RXN)
   2 ATP + L-glutamine + hydrogencarbonate + H2O → L-glutamate + carbamoyl phosphate + 2 ADP + phosphate + 2 H+  (cytosol)
   Genes: (PITG_10454T0 and PITG_10452T0) or (PITG_03098T0) or (PITG_06979T0) or (PITG_15998T0) or (PITG_01138T0) or (PITG_03098T0 and PITG_06031T0) or (PITG_01137T0) or (PITG_06032T0)